One subsystem of AGORA2 Salmonella enterica subsp enterica serovar Agona str 15 H 03, a genome-scale metabolic model of Salmonella enterica subsp enterica serovar Agona str 15 H 03, version 2.01: 38 reactions and 40 genes.

- CMP + 2 H+ + Plasmenylethanolamine <-> 1-Alkenyl-2-acylglycerol + CDP-ethanolamine(1-) in the cytosol. R07384, encoded by SA15_RS08585 or WP_000964138.1.
- Ethanolamine -> Acetaldehyde + Ammonium in the cytosol. Ethanolamine ammonia-lyase (EC 4.3.1.7), encoded by (WP_000769990.1 or SA15_RS13680) or (SA15_RS13685 or WP_000372344.1) or (WP_000423763.1 or SA15_RS18855).
- Ethanolamine + phosphate -> (2-Aminoethyl)phosphonate + Hydrogen peroxide in the cytosol. Ethanolamine phosphorylase (EC 4.99.1.-), encoded by SA15_RS20400 or SA15_RS14780.
- Acetyl-CoA + D-Glucosamine 1-phosphate -> N-Acetyl-D-glucosamine 1-phosphate + CoA + H+ in the cytosol. glucosamine-1-phosphate N-acetyltransferase (EC 2.3.1.157), encoded by 1265680.3.3993_5_4.peg.
- ATP + Ammonium + Undecaprenyl-diphospho-N-acetylmuramoyl-(N-acetylglucosamine)-L-alanyl-D-glutamyl-L-lysyl-D-alanyl-D-alanine -> ADP + H+ + phosphate + Undecaprenyl-diphospho-N-acetylmuramoyl-(N-acetylglucosamine)-L-alanyl-D-glutaminyl-L-lysyl-D-alanyl-D-alanine in the cytosol. glutamine synthetase (uaaAgld) (EC 6.3.1.2), encoded by SA15_RS21085.
- Glycerol 3-phosphate + fa6coa,Iso-C16:0 CoA Isohexadecanoyl-CoA <-> 1-hexadecanoyl-sn-glycerol 3-phosphate + CoA in the cytosol. Hexadecanoyl(palmitoyl)-glycerol-3-phosphate O-acyltransferase, encoded by (WP_001272784.1 or SA15_RS16095) or (SA15_RS13940 and SA15_RS19055).
- D-Glucosamine 1-phosphate <-> D-Glucosamine 6-phosphate in the cytosol. phosphoglucosamine mutase (EC 5.4.2.10), encoded by 1265680.3.1653_3.peg.
- Glycerol 3-phosphate + Stearoyl-CoA (n-C18:0CoA) -> 1-octadecanoyl-sn-glycerol 3-phosphate + CoA in the cytosol. Stearoyl-glycerol-3-phosphate O-acyltransferase, encoded by (SA15_RS16095 or WP_001272784.1) or (SA15_RS19055 and SA15_RS13940).
- Glycerol 3-phosphate + Tetradecanoyl-CoA (n-C14:0CoA) <-> 1-tetradecanoyl-sn-glycerol 3-phosphate + CoA in the cytosol. Tetradecanoyl-CoA(myristoyl)-glycerol-3-phosphate O-acyltransferase, encoded by (WP_001272784.1 or SA15_RS16095) or (SA15_RS13940 and SA15_RS19055).
- dTDP-4-dehydro-6-deoxy-alpha-D-glucose(2-) + L-glutamate -> 2-Oxoglutarate + dTDP-4-amino-4,6-dideoxy-D-galactose in the cytosol. dTDP-4-amino-4,6-dideoxy-D-glucose transaminase (EC 2.6.1.59), encoded by SA15_RS24340.
- Acetyl-CoA + dTDP-4-amino-4,6-dideoxy-D-galactose -> CoA + dTDP-4-acetamido-4,6-dideoxy-D-galactose + H+ in the cytosol. dTDP-4-amino-4,6-dideoxy-D-glucose acetyltransferase (EC 2.3.1.210), encoded by SA15_RS24335.
- dTDP-4-dehydro-6-deoxy-alpha-D-glucose(2-) -> dTDP-4-dehydro-6-deoxy-L-mannose(2-) in the cytosol. DTDP-4-Dehydrorhamnose 3, 5-Epimerase (EC 5.1.3.13), encoded by WP_001747576.1 or SA15_RS20055.
- Myristoyllipoteichoic acid (n=24), linked, unsubstituted + 24 UDP-N-acetyl-alpha-D-glucosamine(2-) <-> 24 H+ + Myristoyllipoteichoic acid (n=24), linked, N-acetyl-D-glucosamine + 24 UDP in the cytosol. myristoyl-lipoteichoic acid synthesis (n=24), linked, N-acetylglucosamine substituted (EC 2.7.8.-), encoded by SA15_RS24305.
- Palmitoyllipoteichoic acid (n=24), linked, unsubstituted + 24 UDP-N-acetyl-alpha-D-glucosamine(2-) <-> 24 H+ + Palmitoyllipoteichoic acid (n=24), linked, N-acetyl-D-glucosamine + 24 UDP in the cytosol. palmitoyl-lipoteichoic acid synthesis (n=24), linked, N-acetylglucosamine substituted (EC 2.7.8.-), encoded by SA15_RS24305.
- Stearoyllipoteichoic acid (n=24), linked, unsubstituted + 24 UDP-N-acetyl-alpha-D-glucosamine(2-) <-> 24 H+ + Stearoyllipoteichoic acid (n=24), linked, N-acetyl-D-glucosamine + 24 UDP in the cytosol. stearoyl-lipoteichoic acid synthesis (n=24), linked, N-acetylglucosamine substituted (EC 2.7.8.-), encoded by SA15_RS24305.
- Anteisopentadecanoyllipoteichoic acid (n=24), linked, unsubstituted + 24 UDP-N-acetyl-alpha-D-glucosamine(2-) <-> Anteisopentadecanoyllipoteichoic acid (n=24), linked, N-acetyl-D-glucosamine + 24 H+ + 24 UDP in the cytosol. anteisopentadecanoyl-lipoteichoic acid synthesis (n=24), linked, N-acetylglucosamine substituted (EC 2.7.8.-), encoded by SA15_RS24305.
- Anteisoheptadecanoyllipoteichoic acid (n=24), linked, unsubstituted + 24 UDP-N-acetyl-alpha-D-glucosamine(2-) <-> Anteisoheptadecanoyllipoteichoic acid (n=24), linked, N-acetyl-D-glucosamine + 24 H+ + 24 UDP in the cytosol. anteisoheptadecanoyl-lipoteichoic acid synthesis (n=24), linked, N-acetylglucosamine substituted (EC 2.7.8.-), encoded by SA15_RS24305.
- Isotetradecanoyllipoteichoic acid (n=24), linked, unsubstituted + 24 UDP-N-acetyl-alpha-D-glucosamine(2-) <-> 24 H+ + Isotetradecanoyllipoteichoic acid (n=24), linked, N-acetyl-D-glucosamine + 24 UDP in the cytosol. isotetradecanoyl-lipoteichoic acid synthesis (n=24), linked, N-acetylglucosamine substituted (EC 2.7.8.-), encoded by SA15_RS24305.
- Isopentadecanoyllipoteichoic acid (n=24), linked, unsubstituted + 24 UDP-N-acetyl-alpha-D-glucosamine(2-) <-> 24 H+ + Isopentadecanoyllipoteichoic acid (n=24), linked, N-acetyl-D-glucosamine + 24 UDP in the cytosol. isopentadecanoyl-lipoteichoic acid synthesis (n=24), linked, N-acetylglucosamine substituted (EC 2.7.8.-), encoded by SA15_RS24305.
- Isohexadecanoyllipoteichoic acid (n=24), linked, unsubstituted + 24 UDP-N-acetyl-alpha-D-glucosamine(2-) <-> 24 H+ + Isohexadecanoyllipoteichoic acid (n=24), linked, N-acetyl-D-glucosamine + 24 UDP in the cytosol. isohexadecanoyl-lipoteichoic acid synthesis (n=24), linked, N-acetylglucosamine substituted (EC 2.7.8.-), encoded by SA15_RS24305.
- Isoheptadecanoyllipoteichoic acid (n=24), linked, unsubstituted + 24 UDP-N-acetyl-alpha-D-glucosamine(2-) <-> 24 H+ + Isoheptadecanoyllipoteichoic acid (n=24), linked, N-acetyl-D-glucosamine + 24 UDP in the cytosol. isoheptadecanoyl-lipoteichoic acid synthesis (n=24), linked, N-acetylglucosamine substituted (EC 2.7.8.-), encoded by SA15_RS24305.
- H+ + NADPH + UDP-N-acetyl-3-O-(1-carboxyvinyl)-D-glucosamine -> NADP+ + UDP-N-acetylmuramate in the cytosol. UDP-N-acetylenolpyruvoylglucosamine reductase (EC 1.1.1.158), encoded by SA15_RS14620 or WP_000149799.1.
- L-alanine + ATP + UDP-N-acetylmuramate -> ADP + H+ + phosphate + UDP-N-acetylmuramoyl-L-alanine in the cytosol. UDP-N-acetylmuramoyl-L-alanine synthetase (EC 6.3.2.8), encoded by SA15_RS08605 or (WP_000919206.1 or WP_000167226.1).
- ATP + D-Glutamate + UDP-N-acetylmuramoyl-L-alanine -> ADP + H+ + phosphate + UDP-N-acetylmuramoyl-L-alanyl-D-glutamate in the cytosol. UDP-N-acetylmuramoyl-L-alanyl-D-glutamate synthetase (EC 6.3.2.9), encoded by SA15_RS08590.
- ATP + L-lysine + UDP-N-acetylmuramoyl-L-alanyl-D-glutamate <-> ADP + H+ + phosphate + UDP-N-acetylmuramoyl-L-alanyl-alpha-D-glutamyl-L-lysine in the cytosol. UDP-N-acetylmuramoyl-L-alanyl-D-glutamate:L-lysine ligase, encoded by SA15_RS07580 or WP_006493293.1.
- meso-2,6-Diaminoheptanedioate + ATP + UDP-N-acetylmuramoyl-L-alanyl-D-glutamate -> ADP + H+ + phosphate + UDP-N-acetylmuramoyl-L-alanyl-D-gamma-glutamyl-meso-2,6-diaminopimelate in the cytosol. UDP-N-acetylmuramoyl-L-alanyl-D-glutamyl-meso-2,6-diaminopimelate synthetase (EC 6.3.2.13), encoded by SA15_RS08575.
- D-Alanyl-D-alanine + ATP + UDP-N-acetylmuramoyl-L-alanyl-D-gamma-glutamyl-meso-2,6-diaminopimelate -> ADP + H+ + phosphate + UDP-N-acetylmuramoyl-L-alanyl-D-glutamyl-meso-2,6-diaminopimeloyl-D-alanyl-D-alanine in the cytosol. UDP-N-acetylmuramoyl-L-alanyl-D-glutamyl-meso-2,6-diaminopimeloyl-D-alanyl-D-alanine synthetase (EC 6.3.2.15), no gene assigned.
- Undecaprenyl phosphate + UDP-N-acetylmuramoyl-L-alanyl-D-glutamyl-meso-2,6-diaminopimeloyl-D-alanyl-D-alanine -> Undecaprenyl-diphospho-N-acetylmuramoyl-L-alanyl-D-glutamyl-meso-2,6-diaminopimeloyl-D-alanyl-D-alanine + UMP in the cytosol. phospho-N-acetylmuramoyl-pentapeptide-transferase (meso-2,6-diaminopimelate) (EC 2.7.8.13), encoded by SA15_RS08585 or WP_000964138.1.
- UDP-N-acetyl-alpha-D-glucosamine(2-) + Undecaprenyl-diphospho-N-acetylmuramoyl-L-alanyl-D-glutamyl-meso-2,6-diaminopimeloyl-D-alanyl-D-alanine -> H+ + Undecaprenyl-diphospho-N-acetylmuramoyl-(N-acetylglucosamine)-L-ala-D-glu-meso-2,6-diaminopimeloyl-D-ala-D-ala + UDP in the cytosol. UDP-N-acetylglucosamine-N-acetylmuramyl-(pentapeptide)pyrophosphoryl-undecaprenol N-acetylglucosamine transferase (EC 2.4.1.227), encoded by WP_000016613.1 or SA15_RS08600.
- ATP + Ammonium + Undecaprenyl-diphospho-N-acetylmuramoyl-(N-acetylglucosamine)-L-ala-D-glu-meso-2,6-diaminopimeloyl-D-ala-D-ala -> ADP + H+ + phosphate + Undecaprenyl-diphospho-N-acetylmuramoyl-(N-acetylglucosamine)-L-alanyl-D-glutaminyl-meso-2,6-diaminopimeloyl-D-alanyl-D-alanine in the cytosol. glutamine synthetase (uaagmda) (EC 6.3.1.2), encoded by SA15_RS21085.
- Peptidoglycan polymer (n-1 subunits) + H+ + Undecaprenyl-diphospho-N-acetylmuramoyl-(N-acetylglucosamine)-L-ala-D-glu-meso-2,6-diaminopimeloyl-D-ala-D-ala -> Peptidoglycan polymer (n subunits) + CO2 + Undecaprenyl diphosphate in the cytosol. Peptidoglycan subunit synthesis, encoded by SA15_RS28080 or SA15_RS25335.
- H2O + Undecaprenyl diphosphate -> H+ + phosphate + Undecaprenyl phosphate in the cytosol. undecaprenyl-diphosphatase (EC 3.6.1.27), encoded by WP_001747665.1 or WP_001281933.1 or SA15_RS13930.
- UDP-N-acetyl-alpha-D-glucosamine(2-) + Undecaprenyl phosphate -> UMP + Undecaprenyl diphospho N-acetyl-glucosamine in the cytosol. UDP-N-acetylglucosamine:undecaprenylphosphate N-acetylglucosamine -1-phosphate transferase (EC 2.7.8.33), encoded by SA15_RS24305.
- UDP-N-acetylmuramoyl-L-alanyl-gamma-D-glutamyl-L-lysyl-D-alanyl-D-alanine + Undecaprenyl phosphate -> Undecaprenyl-diphospho-N-acetylmuramoyl-L-alanyl-gamma-D-glutamyl-L-lysyl-D-alanyl-D-alanine + UMP in the cytosol. phospho-N-acetylmuramoyl-pentapeptide-transferase (gamma-glutamate) (EC 2.7.8.13), encoded by WP_000964138.1 or SA15_RS08585.
- Undecaprenyl-diphospho-N-acetylmuramoyl-L-alanyl-gamma-D-glutamyl-L-lysyl-D-alanyl-D-alanine + UDP-N-acetyl-alpha-D-glucosamine(2-) -> H+ + Undecaprenyl-diphospho-N-acetylmuramoyl-(N-acetylglucosamine)-L-alanyl-gamma-D-glutamyl-L-lysyl-D-alanyl-D-alanine + UDP in the cytosol. UDP-N-acetylglucosamine-N-acetylmuramyl-(pentapeptide)pyrophosphoryl-undecaprenol N-acetylglucosamine transferase (EC 2.4.1.227), encoded by WP_000016613.1 or SA15_RS08600.
- ATP + Ammonium + Undecaprenyl-diphospho-N-acetylmuramoyl-(N-acetylglucosamine)-L-alanyl-gamma-D-glutamyl-L-lysyl-D-alanyl-D-alanine -> ADP + H+ + phosphate + Undecaprenyl-diphospho-N-acetylmuramoyl-(N-acetylglucosamine)-L-alanyl-D-isoglutaminyl-L-lysyl-D-alanyl-D-alanine in the cytosol. glutamine synthetase (uaaGgla) (EC 6.3.1.2), encoded by SA15_RS21085.
- Farnesyl diphosphate + 8 Isopentenyl diphosphate -> 8 Diphosphate + Undecaprenyl diphosphate in the cytosol. Undecaprenyl diphosphate synthase (EC 2.5.1.31), encoded by SA15_RS26165.
- 2-Octaprenyl-6-methoxy-1,4-benzoquinone + S-Adenosyl-L-methionine -> 2-Octaprenyl-3-methyl-6-methoxy-1,4-benzoquinone + S-Adenosyl-L-homocysteine + H+ in the cytosol. URFGTT (EC 2.1.1.-), encoded by 1265680.3.3948_13.peg.

Genes: SA15_RS24305, SA15_RS07580, WP_006493293.1, SA15_RS08585, WP_000964138.1, WP_000769990.1, SA15_RS13680, SA15_RS13685, WP_000372344.1, WP_000423763.1, SA15_RS18855, SA15_RS20400, SA15_RS14780, 1265680.3.3993_5_4.peg, SA15_RS21085, WP_001272784.1, SA15_RS16095, SA15_RS13940, SA15_RS19055, SA15_RS28080, SA15_RS25335, 1265680.3.1653_3.peg, SA15_RS24335, SA15_RS24340, WP_001747576.1, SA15_RS20055, SA15_RS08575, WP_000016613.1, SA15_RS08600, SA15_RS08590, SA15_RS08605, WP_000919206.1, WP_000167226.1, SA15_RS14620, WP_000149799.1, WP_001747665.1, WP_001281933.1, SA15_RS13930, SA15_RS26165, 1265680.3.3948_13.peg

Subsystem: Cell wall biosynthesis